AGORA2 Acinetobacter baumannii OIFC047: Glycolysis/gluconeogenesis
Organism: Acinetobacter baumannii OIFC047
25 reactions and 32 genes.

1. alcohol dehydrogenase (ethanol), EC 1.1.1.1, 1.1.1.71
   Ethanol + NAD+ <=> Acetaldehyde + H+ + NADH  (cytosol)
   Genes: ACIN5047_RS17640 or ACIN5047_RS19480 or ACIN5047_RS14700 or ACIN5047_RS11735
   Rhea 25293; KEGG R00754; MetaNetX MNXR95725

2. Aldehyde Dehydrogenase (Acetaldehyde, NAD), EC 1.2.1.3, 1.2.1.5
   Acetaldehyde + H2O + NAD+ => Acetate + 2 H+ + NADH  (cytosol)
   Genes: ACIN5047_RS14715 or ACIN5047_RS05630 or ACIN5047_RS07925 or ACIN5047_RS16485 or ACIN5047_RS11170 or ACIN5047_RS10255
   Rhea 25297; KEGG R00710; MetaNetX MNXR95749

3. Acetyl Coenzyme A Synthetase, EC 6.2.1.1
   Acetate + ATP + CoA => Acetyl-CoA + AMP + Diphosphate  (cytosol)
   Genes: ACIN5047_RS20095
   Rhea 23179; KEGG R00235; MetaNetX MNXR95413

4. pyruvate dehydrogenase (dihydrolipoamide) reversible, EC 2.3.1.12
   S-Acetyldihydrolipoamide + CoA <=> Acetyl-CoA + dihydrolipoamide  (cytosol)
   Genes: ACIN5047_RS20005 or ACIN5047_RS12220
   MetaNetX MNXR55828

5. pyruvate dehydrogenase (dihydrolipoamide dehydrogenase), EC 1.8.1.4
   dihydrolipoamide + NAD+ => H+ + lipoamide + NADH  (cytosol)
   Genes: ACIN5047_RS17560 or ACIN5047_RS12215
   MetaNetX MNXR55548

6. Thiamin diphosphate carboxylase
   Acetaldehyde + Thiamine diphosphate <=> Hydroxy ethyl Thiamin diphosphate  (cytosol)
   Genes: ACIN5047_RS16475
   MetaNetX MNXR73687

7. aldehyde dehydrogenase D glyceraldehyde NAD
   D-Glyceraldehyde + H2O + NAD+ => D-glycerate + 2 H+ + NADH  (cytosol)
   Genes: ACIN5047_RS16485 or ACIN5047_RS11170 or ACIN5047_RS10255 or ACIN5047_RS14715 or ACIN5047_RS05630 or ACIN5047_RS07925

8. Enolase, EC 4.2.1.11
   D-Glycerate 2-phosphate <=> H2O + Phosphoenolpyruvate  (cytosol)
   Genes: 903933.3.3055_3.peg
   Rhea 10167; KEGG R00658; MetaNetX MNXR97932

9. Pyruvate Kinase, EC 2.7.1.40
   ADP + H+ + Phosphoenolpyruvate => ATP + Pyruvate  (cytosol)
   Rhea 18160; KEGG R00200; MetaNetX MNXR103371

10. L-Lactate Dehydrogenase, EC 1.1.1.27
   L-lactate + NAD+ <=> H+ + NADH + Pyruvate  (cytosol)
   Genes: ACIN5047_RS21350
   Rhea 23447; KEGG R00703; MetaNetX MNXR101040

11. phosphoenolpyruvate synthase, EC 2.7.9.2
   ATP + H2O + Pyruvate => AMP + 2 H+ + Phosphoenolpyruvate + phosphate  (cytosol)
   Genes: ACIN5047_RS15030
   MetaNetX MNXR4414

12. fructose-1-phosphate kinase, EC 2.7.1.56
   ATP + D-Fructose 1-phosphate => ADP + D-Fructose 1,6-bisphosphate + H+  (cytosol)
   Genes: unknown gene and ACIN5047_RS19015
   MetaNetX MNXR2301

13. Fructose-Bisphosphate Aldolase, EC 4.1.2.13
   D-Fructose 1,6-bisphosphate <=> Dihydroxyacetone phosphate + Glyceraldehyde 3-phosphate  (cytosol)
   Genes: 903933.3.1737_5.peg
   Rhea 14732; KEGG R01068; MetaNetX MNXR99459

14. Triose-Phosphate Isomerase, EC 5.3.1.1
   Dihydroxyacetone phosphate <=> Glyceraldehyde 3-phosphate  (cytosol)
   Genes: 903933.3.1267_45.peg
   KEGG R01015; MetaNetX MNXR104918

15. Glyceraldehyde-3-Phosphate Dehydrogenase, EC 1.2.1.12, 1.2.1.59
   Glyceraldehyde 3-phosphate + NAD+ + phosphate <=> 3-Phospho-D-glyceroyl phosphate + H+ + NADH  (cytosol)
   Genes: 903933.3.1432_13.peg or 903933.3.1844_11.peg
   Rhea 10303; KEGG R01061; MetaNetX MNXR100040

16. D-Glyceraldehyde-3-phosphate:NADP+ oxidoreductase(phosphorylating), EC 1.2.1.13, 1.2.1.59
   Glyceraldehyde 3-phosphate + NADP+ + phosphate <=> 3-Phospho-D-glyceroyl phosphate + H+ + NADPH  (cytosol)
   Genes: 903933.3.1432_13.peg or 903933.3.2537_15.peg
   MetaNetX MNXR50925

17. Phosphoglycerate Kinase, EC 2.7.2.3
   3-Phospho-D-glycerate + ATP <=> 3-Phospho-D-glyceroyl phosphate + ADP  (cytosol)
   Genes: 903933.3.1739_30.peg
   Rhea 14804; KEGG R01512; MetaNetX MNXR102538

18. Fructose-Bisphosphatase, EC 3.1.3.11
   D-Fructose 1,6-bisphosphate + H2O => D-Fructose 6-phosphate + phosphate  (cytosol)
   Genes: 903933.3.2600_8.peg
   MetaNetX MNXR99465

19. beta-D-Glucose 6-phosphate ketol-isomerase, EC 5.3.1.9
   beta-D-glucose 6-phosphate <=> D-Fructose 6-phosphate  (cytosol)
   Genes: ACIN5047_RS21320
   MetaNetX MNXR82946

20. Glucose-6-Phosphate Isomerase, EC 5.3.1.9
   D-Glucose 6-phosphate <=> D-Fructose 6-phosphate  (cytosol)
   Genes: 903933.3.3475_27.peg
   MetaNetX MNXR102535

21. Phosphoenolpyruvate Carboxykinase (GTP), EC 4.1.1.32
   GTP + Oxaloacetate => CO2 + GDP + Phosphoenolpyruvate  (cytosol)
   Genes: 903933.3.2673_21.peg
   MetaNetX MNXR69652

22. Phosphofructokinase, EC 2.7.1.11
   ATP + D-Tagatose 6-phosphate => ADP + H+ + D-Tagatose 1,6-biphosphate  (cytosol)
   Genes: ACIN5047_RS19015 and unknown gene
   MetaNetX MNXR4173

23. Phosphoglycerate Mutase, EC 5.4.2.1, 5.4.2.11, 5.4.2.12
   D-Glycerate 2-phosphate <=> 3-Phospho-D-glycerate  (cytosol)
   Genes: 903933.3.3336_34.peg
   Rhea 15904; KEGG R01518; MetaNetX MNXR102547

24. Phosphoglucomutase, EC 5.4.2.2, 5.4.2.5, 5.4.2.8
   D-Glucose 1-phosphate <=> D-Glucose 6-phosphate  (cytosol)
   Genes: ACIN5047_RS05835
   KEGG R08639; MetaNetX MNXR102548

25. alpha-D-Glucose 6-phosphate ketol-isomerase, EC 5.3.1.9
   D-Glucose 6-phosphate <=> beta-D-glucose 6-phosphate  (cytosol)
   Genes: ACIN5047_RS21320
   MetaNetX MNXR69084